One subsystem of GCA_002925905.1 (dienerlab/2026_strain_course), a genome-scale metabolic model of an organism or community that the file does not name: 5 reactions and 5 genes.

1. D-glycero-beta-D-manno-heptose-7-phosphate aldose-ketose-isomerase, EC 5.3.1.28
   Sedoheptulose7-phosphate <-> D-Glycero-D-manno-heptose7-phosphate  (cytosol)
   Genes: PRDB01000001_1_1196 or PRDB01000004_1_199

2. ATP:D-glycero-beta-D-manno-heptose 7-phosphate 1-phosphotransferase, EC 2.7.1.167
   ATP + D-Glycero-D-manno-heptose7-phosphate -> H+ + ADP + D-Glycero-D-manno-heptose1-7-bisphosphate  (cytosol)
   Genes: PRDB01000004_1_99

3. D-glycero-beta-D-manno-heptose 1,7-bisphosphate 7-phosphohydrolase, EC 3.1.3.82
   H2O + D-Glycero-D-manno-heptose1-7-bisphosphate -> Phosphate + D-Glycero-D-manno-heptose1-phosphate  (cytosol)
   Genes: PRDB01000001_1_1183

4. ATP:D-glycero-beta-D-manno-heptose 1-phosphate adenylyltransferase, EC 2.7.7.70
   ATP + D-Glycero-D-manno-heptose1-phosphate <-> PPi + ADP-D-glycero-D-manno-heptose  (cytosol)
   Genes: PRDB01000004_1_99

5. ADP-D-glycero-D-manno-heptose 6-epimerase, EC 5.1.3.20
   ADP-D-glycero-D-manno-heptose <-> ADP-L-glycero-D-manno-heptose  (cytosol)
   Genes: PRDB01000001_1_72

Genes: PRDB01000001_1_72, PRDB01000004_1_99, PRDB01000001_1_1196, PRDB01000004_1_199, PRDB01000001_1_1183

Subsystem: ADP-L-glycero-beta-D-manno-heptose biosynthesis